One subsystem of SRR9206170.asm1 (Gibbons-Lab/2021_microbiome_course_data), a genome-scale metabolic model of an organism or community that the file does not name: 30 reactions and 20 genes.
The model file names no subsystems; reactions are grouped by the subsystem or pathway that their identifiers have in BiGG, VMH, KEGG or MetaCyc, so a group may be only a fragment of its pathway.

- (S)-2-Acetolactate => 2-Oxo-3-hydroxyisovalerate in the cytosol. 2-Acetolactate methylmutase, encoded by k141_632_13.
- (R)-2,3-Dihydroxy-3-methylbutanoate + Nicotinamide adenine dinucleotide phosphate <=> 2-Oxo-3-hydroxyisovalerate + H+ + Nicotinamide adenine dinucleotide phosphate - reduced in the cytosol. (R)-2,3-Dihydroxy-3-methylbutanoate:NADP+ oxidoreductase, encoded by k141_632_13.
- 2 methylbutyraldehyde + H2O + Nicotinamide adenine dinucleotide <=> 2 methyl butanoic acid + 2 H+ + Nicotinamide adenine dinucleotide - reduced in the cytosol. 2 methylbutanal dehydrogenase acid forming, no gene assigned.
- (S)-2-Acetolactate + Thiamine diphosphate <=> Hydroxy ethyl Thiamin diphosphate + Pyruvate in the cytosol. Acetolactate synthase (EC 2.2.1.6), encoded by k141_632_11.
- O-Acetyl-L-serine + Reduced thioredoxin + Thiosulfate => Acetate + L-Cysteine + Sulfite + Oxidized thioredoxin + H+ in the cytosol. O3-Acetyl-L-serine acetate-lyase (adding hydrogen sulfide), encoded by k141_20_10.
- L-Alanine + H2O + Nicotinamide adenine dinucleotide => H+ + Nicotinamide adenine dinucleotide - reduced + Ammonium + Pyruvate in the cytosol. L-alanine dehydrogenase (EC 1.4.1.1), encoded by k141_448_105.
- 4-Phospho-L-aspartate + Nicotinamide adenine dinucleotide phosphate - reduced + H+ <=> L-Aspartate 4-semialdehyde + Nicotinamide adenine dinucleotide phosphate + Phosphate in the cytosol. Aspartate-semialdehyde dehydrogenase, encoded by k141_661_32.
- L-Aspartate 4-semialdehyde + H+ + Nicotinamide adenine dinucleotide phosphate - reduced + Putrescine => Carboxyspermidine + H2O + Nicotinamide adenine dinucleotide phosphate in the cytosol. Carboxyspermidine dehydrogenase (EC 1.5.1.43), encoded by k141_323_11.
- Carboxyspermidine + H+ => CO2 + Spermidine in the cytosol. Carboxynorspermidine decarboxylase (EC 4.1.1.96), encoded by k141_323_13.
- 2 ATP + L-Glutamine + H2O + Bicarbonate => 2 ADP + Carbamoyl phosphate + L-Glutamate + 2 H+ + Phosphate in the cytosol. Carbamoyl-phosphate synthase (glutamine-hydrolysing), encoded by k141_447_4 and k141_447_5.
- 5-O-(1-Carboxyvinyl)-3-phosphoshikimate => Chorismate + Phosphate in the cytosol. Chorismate synthase, encoded by k141_423_65.
- Acetyl-CoA + 2-Oxoglutarate + H2O + 2 H+ => Coenzyme A + 2 Hydroxybutane 1 2 4 tricarboxylate C7H7O7 in the cytosol. Homocitrate synthase, encoded by k141_632_3.
- ATP + L-Homoserine => ADP + O-Phospho-L-homoserine + H+ in the cytosol. Homoserine kinase, encoded by k141_632_9.
- 3-Carboxy-2-hydroxy-4-methylpentanoate + Nicotinamide adenine dinucleotide => (2S)-2-isopropyl-3-oxosuccinate + H+ + Nicotinamide adenine dinucleotide - reduced in the cytosol. 3-isopropylmalate dehydrogenase, encoded by k141_632_7.
- (2S)-2-isopropyl-3-oxosuccinate + H+ => 4-Methyl-2-oxopentanoate + CO2 in the cytosol. (2S)-2-isopropyl-3-oxosuccinate decarboxylation (spontaneous), no gene assigned.
- L-Arogenate + Oxaloacetate <=> L-Aspartate + Prephenate + H+ in the cytosol. L-Aspartate 2-oxoglutarate aminotransferase, encoded by k141_644_3.
- L-Aspartate + ATP + L-Citrulline => AMP + N(omega)-(L-Arginino)succinate + Diphosphate + H+ in the cytosol. Argininosuccinate synthase, reversible, encoded by k141_649_6.
- L-Histidinol + Nicotinamide adenine dinucleotide => H+ + L-Histidinal + Nicotinamide adenine dinucleotide - reduced in the cytosol. L-Histidinol NAD oxidoreductase, encoded by k141_644_2.
- H2O + L-Histidinal + Nicotinamide adenine dinucleotide => 2 H+ + L-Histidine + Nicotinamide adenine dinucleotide - reduced in the cytosol. L-Histidinal NAD oxidoreductase, encoded by k141_644_2.
- Ornithine => Ammonium + L-Proline in the cytosol. Ornithine cyclodeaminase, encoded by k141_636_5.
- H2O + 1-(5-Phosphoribosyl)-ATP => Diphosphate + 1-(5-Phosphoribosyl)-AMP + H+ in the cytosol. Phosphoribosyl-ATP pyrophosphatase, encoded by k141_644_8.
- 2-Methylbutanoyl-CoA + Phosphate => 2 methylbutanoyl p + Coenzyme A in the cytosol. 2 oxobutanoyl coa phosphotransacetylation, no gene assigned.
- 2 methylbutanoyl p + ADP => 2 methyl butanoic acid + ATP in the cytosol. 2 methylbutanoyl p acyl kinase, encoded by k141_423_21.
- Isovaleryl-CoA + Phosphate => Coenzyme A + Isovaleryl phosphate in the cytosol. Isovaleryl coa phosphotransacetylation, no gene assigned.
- ADP + Isovaleryl phosphate => 3 methylbutanoic acid + ATP in the cytosol. Isovaleryl p acyl kinase, encoded by k141_423_21.
- Isobutyryl-CoA + Phosphate => Coenzyme A + Isobutyryl phosphate in the cytosol. Isobutyryl phosphotransacetylase, no gene assigned.
- ADP + Isobutyryl phosphate => 2 methylpropanoic acid + ATP in the cytosol. Isobutyryl p acyl kinase, encoded by k141_423_21.
- 2 methylpropanoic acid [cytosol] + H+ [cytosol] <=> 2 methylpropanoic acid [extracellular space] + H+ [extracellular space]. 2 methylpropanoic acid transport H symport, no gene assigned.
- H2O + L-Threonine O-3-phosphate <=> Phosphate + L-Threonine in the cytosol. Phospho-threonine phosphatase, no gene assigned.
- ATP + Shikimate => ADP + Shikimate 5-phosphate + H+ in the cytosol. Shikimate kinase, encoded by k141_714_2.

Subsystem: Amino Acid Metabolism